One subsystem of model_rs (Subasree514/Flux_Simulations), a genome-scale metabolic model of an organism or community that the file does not name: 5 reactions.

1. 2-ISOPROPYLMALATESYN-RXN:NIL, EC 2.3.3.13
   2-KETO-ISOVALERATE + ACETYL-COA + H2O → 3-CARBOXY-3-HYDROXY-ISOCAPROATE + CO-A + H+  (plastid)

2. 3-ISOPROPYLMALISOM-RXN:NIL, EC 4.2.1.33
   3-CARBOXY-3-HYDROXY-ISOCAPROATE → 2-isopropylmaleate + H2O  (plastid)

3. RXN-8991:NIL, EC 4.2.1.33
   2-isopropylmaleate + H2O → 2-D-THREO-HYDROXY-3-CARBOXY-ISOCAPROATE  (plastid)

4. 3-ISOPROPYLMALDEHYDROG-RXN:3-isopropylmalate dehydrogenase, EC 1.1.1.85
   2-D-THREO-HYDROXY-3-CARBOXY-ISOCAPROATE + NAD → (2S)-2-isopropyl-3-oxosuccinate + NADH + H+  (plastid)

5. RXN-7800:NIL
   (2S)-2-isopropyl-3-oxosuccinate + H+ → 2K-4CH3-PENTANOATE + CARBON-DIOXIDE  (plastid)

Subsystem: L-leucine biosynthesis